Pantothenate and CoA biosynthesis in Gardnerella vaginalis
Subsystem of 2702.493 (emmamglass/bacterialvaginosis_interactions), a genome-scale metabolic model of Gardnerella vaginalis. It holds 8 reactions and 5 genes.
The model file names no subsystems; reactions are grouped by the subsystem or pathway that their identifiers have in BiGG, VMH, KEGG or MetaCyc, so a group may be only a fragment of its pathway.
Gene identifiers with a prefix, such as gvg:HMPREF0421_20896, appear to be sequence matches in KEGG and can belong to other species.

1. Acetolactate Synthase (rxn33164_c), EC 2.2.1.6
   2 Pyruvate + H+ → ALCTT + CO2  (cytosol)
   Genes: gvg:HMPREF0421_20896

2. CoA:apo-[acyl-carrier-protein] pantetheinephosphotransferase (rxn06023_c), EC 2.7.8.-, 2.7.8.7
   apo-ACP + CoA ⇌ ACP + Adenosine 3-5-bisphosphate  (cytosol)
   Genes: gvg:HMPREF0421_21225

3. ATP:pantothenate 4'-phosphotransferase (rxn02128_c), EC 2.7.1.33, 2.7.1.34
   Pantetheine + ATP ⇌ Phosphopantetheine + ADP + H+  (cytosol)
   Genes: gvh:HMPREF9231_0649

4. Pantetheine-Phosphate Adenylyltransferase (rxn32643_c), EC 2.7.7.3
   Phosphopantetheine + ATP → Dephospho-CoA + PPi  (cytosol)
   Genes: gvh:HMPREF9231_0402

5. Dephospho-Coa Kinase (rxn33067_c), EC 2.7.1.24
   ATP + Dephospho-CoA → ADP + CoA + H+  (cytosol)
   Genes: gvh:HMPREF9231_0594

6. ATP:pantothenate 4'-phosphotransferase (rxn03047_c), EC 2.7.1.33
   N-Pantothenoylcysteine + ATP ⇌ (R)-4'-Phosphopantothenoyl-L-cysteine + ADP + H+  (cytosol)
   Genes: gvh:HMPREF9231_0649

7. (R)-pantetheine amidohydrolase (rxn02130_c), EC 3.5.1.92
   H2O + Pantetheine ⇌ PAN + Cysteamine  (cytosol)

8. ATP:pantothenate 4'-phosphotransferase (rxn12510_c), EC 2.7.1.33
   PAN + ATP ⇌ 4-phosphopantothenate + ADP + H+  (cytosol)
   Genes: gvh:HMPREF9231_0649

Genes: gvh:HMPREF9231_0402, gvg:HMPREF0421_20896, gvg:HMPREF0421_21225, gvh:HMPREF9231_0649, gvh:HMPREF9231_0594